1950623.0 (lanl/friendlyNets): Fructose and mannose metabolism
Organism: Bacteroidales bacterium UBA5342
9 reactions and 8 genes.
The model file names no subsystems; reactions are grouped by the subsystem or pathway that their identifiers have in BiGG, VMH, KEGG or MetaCyc, so a group may be only a fragment of its pathway.

1. D-Fructose 1-phosphate D-glyceraldehyde-3-phosphate-lyase (rxn01870_c0), EC 4.1.2.13
   D-fructose-1-phosphate <-> D-Glyceraldehyde + Glycerone-phosphate  (cytosol)
   Genes: MDA3823259.1

2. D-Glucitol:NAD+ 2-oxidoreductase (rxn00634_c0), EC 1.1.1.124, 1.1.1.138, 1.1.1.14
   Sorbitol + NAD <-> NADH + H+ + D-Fructose  (cytosol)
   Genes: MDA3823643.1

3. L-fucose aldose-ketose-isomerase (rxn02263_c0), EC 5.3.1.25, 5.3.1.3
   L-Fucose <-> L-Fuculose  (cytosol)
   Genes: MDA3822173.1

4. L-Rhamnose ketol-isomerase (rxn01761_c0), EC 5.3.1.14
   L-Rhamnose <-> L-Rhamnulose  (cytosol)
   Genes: MDA3823335.1

5. ATP:L-rhamnulose 1-phosphotransferase (rxn02161_c0), EC 2.7.1.5
   L-Rhamnulose + ATP -> L-Rhamnulose 1-phosphate + ADP + H+  (cytosol)
   Genes: MDA3823404.1

6. L-Rhamnose ketol-isomerase (rxn15337_c0), EC 5.3.1.14
   beta-L-Rhamnose <-> L-Rhamnulose  (cytosol)
   Genes: MDA3823335.1

7. L-Rhamnose ketol-isomerase (rxn15338_c0), EC 5.3.1.14
   alpha-L-Rhamnose <-> L-Rhamnulose  (cytosol)
   Genes: MDA3823335.1

8. D-Mannose 6-phosphate 1,6-phosphomutase (rxn01329_c0), EC 5.4.2.8
   D-mannose-6-phosphate <-> D-Mannose1-phosphate  (cytosol)
   Genes: MDA3823099.1 or MDA3822558.1 or MDA3822175.1

9. D-mannose-6-phosphate aldose-ketose-isomerase (rxn15270_c0), EC 5.3.1.8
   D-mannose-6-phosphate -> 6-O-phosphonato-beta-D-fructofuranose  (cytosol)

Genes: MDA3823404.1, MDA3823259.1, MDA3823643.1, MDA3822173.1, MDA3823335.1, MDA3823099.1, MDA3822558.1, MDA3822175.1